UDP-N-acetyl-D-glucosamine biosynthesis I in an organism or community that the file does not name
Subsystem of A_muciniphila_BAA835 (cumbof/muODE), a genome-scale metabolic model of an organism or community that the file does not name. It holds 4 reactions and 1 gene.

1. D-glucose-6-phosphate aldose-ketose-isomerase, EC 5.3.1.9
   D-glucose-6-phosphate <=> D-fructose-6-phosphate  (cytosol)
   Genes: NC_010655_1_1985
   KEGG R00771; MetaNetX MNXR106678

2. beta-D-Glucose 6-phosphate ketol-isomerase, EC 5.3.1.9
   beta-D-Glucose 6-phosphate <=> D-fructose-6-phosphate  (cytosol)
   Genes: NC_010655_1_1985

3. alpha-D-Glucose 6-phosphate ketol-isomerase, EC 5.3.1.9
   D-glucose-6-phosphate <=> beta-D-Glucose 6-phosphate  (cytosol)
   Genes: NC_010655_1_1985

4. alpha-D-Glucose 6-phosphate ketol-isomerase, EC 5.3.1.9
   6-O-phosphonato-alpha-D-glucopyranose <=> 6-O-phosphonato-beta-D-fructofuranose  (cytosol)
   Genes: NC_010655_1_1985